Macromolecule biosynthesis protein in Ralstonia solanacearum (part 2 of 2)
Subsystem of Ralstonia solanacearum (kerima01/FluxAnalysis_Ralstonia), a genome-scale metabolic model of Ralstonia solanacearum. It holds 53 reactions and 53 genes.

- 13 L Glutamyl tRNA Glu + 4 L Lysine tRNA Lys + 5 L Asparaginyl tRNA Asn + 1140.13 H2O + 10 L Glutaminyl tRNA Gln + 24 Glycyl tRNA Gly + 32 L Prolyl tRNA Pro + 9 L Tyrosyl tRNA Tyr + 27 L Threonyl tRNA Thr + 15 L Seryl tRNA Ser + 6 L Cysteinyl tRNA Cys + 16 L Aspartyl tRNA Asp + 32 L Arginyl tRNA Arg + 36 L Leucyl tRNA Leu + 5 L Isoleucyl tRNA Ile + 8 L Tryptophanyl tRNA Trp + 14 L Histidyl tRNA His + 8 L Phenylalanyl tRNA Phe + 1140.13 ATP + 7 L Methionyl tRNA Met + 19 L Valyl tRNA Val + 53 L Alanyl tRNA Ala -> 21 tRNA Asp + Protein RSc2149 poly 3 hydroxybutyrate depolymerase like + 27 tRNA Thr + 36 tRNA Leu + 1140.13 ADP + 14 tRNA His + 8 tRNA Phe + 1140.13 proton H + 1140.13 Phosphate + 53 tRNA Ala + 19 tRNA Val + 8 tRNA Trp + 13 tRNA Glu + 24 tRNA Gly + 7 tRNA Met + 6 tRNA Cys + 32 tRNA Arg + 4 tRNA Lys + 10 tRNA Gln + 5 tRNA Ile + 32 tRNA Pro + 15 tRNA Ser + 9 tRNA Tyr in the cytoplasm. Protein biosynthesis RSc2149, encoded by RSc2149.
- 23 L Glutaminyl tRNA Gln + 14 L Asparaginyl tRNA Asn + 16 L Arginyl tRNA Arg + 15 L Tyrosyl tRNA Tyr + 27 L Leucyl tRNA Leu + 20 L Isoleucyl tRNA Ile + 22 L Seryl tRNA Ser + 1332.92 H2O + 43 Glycyl tRNA Gly + 1332.92 ATP + 60 L Alanyl tRNA Ala + 4 L Glutamyl tRNA Glu + 19 L Prolyl tRNA Pro + 7 L Cysteinyl tRNA Cys + 8 L Tryptophanyl tRNA Trp + 31 L Threonyl tRNA Thr + 9 L Methionyl tRNA Met + 35 L Valyl tRNA Val + 10 L Lysine tRNA Lys + 6 L Histidyl tRNA His + 10 L Phenylalanyl tRNA Phe + 22 L Aspartyl tRNA Asp -> 1332.92 Phosphate + 20 tRNA Ile + 31 tRNA Thr + 19 tRNA Pro + 16 tRNA Arg + Protein RSp0275 chitinase + 27 tRNA Leu + 22 tRNA Ser + 10 tRNA Lys + 35 tRNA Val + 36 tRNA Asp + 1332.92 ADP + 6 tRNA His + 10 tRNA Phe + 23 tRNA Gln + 1332.92 proton H + 8 tRNA Trp + 15 tRNA Tyr + 9 tRNA Met + 7 tRNA Cys + 60 tRNA Ala + 43 tRNA Gly + 4 tRNA Glu in the cytoplasm. Protein biosynthesis RSp0275, encoded by RSp0275.
- 64 L Valyl tRNA Val + 36 L Isoleucyl tRNA Ile + 46 L Histidyl tRNA His + 122 L Alanyl tRNA Ala + 63 L Aspartyl tRNA Asp + 15 L Tryptophanyl tRNA Trp + 38 L Glutamyl tRNA Glu + 20 L Methionyl tRNA Met + 78 L Leucyl tRNA Leu + 31 L Asparaginyl tRNA Asn + 62 L Seryl tRNA Ser + 3181.07 H2O + 56 L Glutaminyl tRNA Gln + 89 Glycyl tRNA Gly + 20 L Tyrosyl tRNA Tyr + 7 L Cysteinyl tRNA Cys + 52 L Threonyl tRNA Thr + 3181.07 ATP + 36 L Phenylalanyl tRNA Phe + 43 L Prolyl tRNA Pro + 56 L Arginyl tRNA Arg + 23 L Lysine tRNA Lys -> 23 tRNA Lys + 62 tRNA Ser + 52 tRNA Thr + 89 tRNA Gly + 78 tRNA Leu + 15 tRNA Trp + 94 tRNA Asp + 3181.07 ADP + 56 tRNA Gln + 64 tRNA Val + 20 tRNA Tyr + 43 tRNA Pro + 36 tRNA Ile + 46 tRNA His + 56 tRNA Arg + 3181.07 Phosphate + 20 tRNA Met + 7 tRNA Cys + 122 tRNA Ala + 3181.07 proton H + 38 tRNA Glu + 36 tRNA Phe + Protein RSp0629 Type VI effector VGR in the cytoplasm. Protein biosynthesis RSp0629, encoded by RSp0629.
- 5 L Methionyl tRNA Met + 53 Glycyl tRNA Gly + 11 L Lysine tRNA Lys + 24 L Asparaginyl tRNA Asn + 54 L Threonyl tRNA Thr + 17 L Aspartyl tRNA Asp + 54 L Valyl tRNA Val + 9 L Glutamyl tRNA Glu + 83 L Alanyl tRNA Ala + 25 L Glutaminyl tRNA Gln + 65 L Seryl tRNA Ser + 11 L Phenylalanyl tRNA Phe + 1718.51 ATP + 8 L Arginyl tRNA Arg + 4 L Tyrosyl tRNA Tyr + 25 L Isoleucyl tRNA Ile + 2 L Cysteinyl tRNA Cys + 17 L Prolyl tRNA Pro + 1718.51 H2O + 50 L Leucyl tRNA Leu -> 65 tRNA Ser + 5 tRNA Met + 2 tRNA Cys + 1718.51 Phosphate + 25 tRNA Gln + 1718.51 ADP + 54 tRNA Val + 17 tRNA Pro + 11 tRNA Phe + 1718.51 proton H + 8 tRNA Arg + 54 tRNA Thr + 9 tRNA Glu + 53 tRNA Gly + 25 tRNA Ile + 41 tRNA Asp + 11 tRNA Lys + 4 tRNA Tyr + 83 tRNA Ala + Protein_Tek2 + 50 tRNA Leu in the cytoplasm. Protein biosynthesis Tek2, encoded by RSp1000.
- 32 L Lysine tRNA Lys + 137 L Glutaminyl tRNA Gln + 36 L Tyrosyl tRNA Tyr + 9144.32 ATP + 29 L Glutamyl tRNA Glu + 26 L Histidyl tRNA His + 114 L Aspartyl tRNA Asp + 17 L Cysteinyl tRNA Cys + 208 L Seryl tRNA Ser + 48 L Phenylalanyl tRNA Phe + 136 L Isoleucyl tRNA Ile + 20 L Tryptophanyl tRNA Trp + 183 L Asparaginyl tRNA Asn + 109 L Prolyl tRNA Pro + 415 Glycyl tRNA Gly + 219 L Valyl tRNA Val + 182 L Leucyl tRNA Leu + 32 L Methionyl tRNA Met + 301 L Threonyl tRNA Thr + 427 L Alanyl tRNA Ala + 80 L Arginyl tRNA Arg + 9144.32 H2O -> 17 tRNA Cys + 80 tRNA Arg + 297 tRNA Asp + 32 tRNA Met + 208 tRNA Ser + 301 tRNA Thr + 29 tRNA Glu + Protein RSc3188 hemagglutinin like + 109 tRNA Pro + 219 tRNA Val + 9144.32 proton H + 36 tRNA Tyr + 182 tRNA Leu + 137 tRNA Gln + 136 tRNA Ile + 20 tRNA Trp + 9144.32 ADP + 48 tRNA Phe + 427 tRNA Ala + 32 tRNA Lys + 9144.32 Phosphate + 26 tRNA His + 415 tRNA Gly in the cytoplasm. Protein biosynthesis RSc3188, encoded by RSc3188.
- 30 L Phenylalanyl tRNA Phe + 122 L Threonyl tRNA Thr + 47 L Arginyl tRNA Arg + 11 L Prolyl tRNA Pro + 129 L Alanyl tRNA Ala + 14 L Lysine tRNA Lys + 152 L Aspartyl tRNA Asp + 2 L Glutamyl tRNA Glu + 12 L Methionyl tRNA Met + 192 Glycyl tRNA Gly + 95 L Isoleucyl tRNA Ile + 107 L Asparaginyl tRNA Asn + 4045.31 ATP + 23 L Tyrosyl tRNA Tyr + 58 L Valyl tRNA Val + 14 L Histidyl tRNA His + 40 L Glutaminyl tRNA Gln + 4045.31 H2O + 82 L Seryl tRNA Ser + 66 L Leucyl tRNA Leu + 21 L Tryptophanyl tRNA Trp -> 4045.31 ADP + 58 tRNA Val + 4045.31 Phosphate + 30 tRNA Phe + 14 tRNA His + 82 tRNA Ser + 23 tRNA Tyr + 259 tRNA Asp + 122 tRNA Thr + 47 tRNA Arg + 40 tRNA Gln + Protein RSc0102 putative calcium binding hemolysin + 129 tRNA Ala + 4045.31 proton H + 11 tRNA Pro + 12 tRNA Met + 21 tRNA Trp + 2 tRNA Glu + 192 tRNA Gly + 95 tRNA Ile + 14 tRNA Lys + 66 tRNA Leu in the cytoplasm. Protein biosynthesis RSc0102, encoded by RSc0102.
- 259 L Leucyl tRNA Leu + 11042.3 H2O + 173 L Aspartyl tRNA Asp + 469 Glycyl tRNA Gly + 150 L Isoleucyl tRNA Ile + 45 L Tyrosyl tRNA Tyr + 85 L Lysine tRNA Lys + 285 L Seryl tRNA Ser + 332 L Threonyl tRNA Thr + 134 L Arginyl tRNA Arg + 9 L Cysteinyl tRNA Cys + 88 L Glutamyl tRNA Glu + 16 L Tryptophanyl tRNA Trp + 220 L Asparaginyl tRNA Asn + 34 L Histidyl tRNA His + 199 L Glutaminyl tRNA Gln + 42 L Phenylalanyl tRNA Phe + 69 L Prolyl tRNA Pro + 24 L Methionyl tRNA Met + 11042.3 ATP + 456 L Alanyl tRNA Ala + 233 L Valyl tRNA Val -> 88 tRNA Glu + 285 tRNA Ser + 34 tRNA His + 233 tRNA Val + Protein RSp1073 hemagglutinin like + 456 tRNA Ala + 332 tRNA Thr + 469 tRNA Gly + 24 tRNA Met + 11042.3 Phosphate + 11042.3 ADP + 393 tRNA Asp + 16 tRNA Trp + 259 tRNA Leu + 134 tRNA Arg + 42 tRNA Phe + 85 tRNA Lys + 150 tRNA Ile + 199 tRNA Gln + 9 tRNA Cys + 45 tRNA Tyr + 69 tRNA Pro + 11042.3 proton H in the cytoplasm. Protein biosynthesis RSp1073, encoded by RSp1073.
- 3 L Tryptophanyl tRNA Trp + 35 L Seryl tRNA Ser + 32 L Asparaginyl tRNA Asn + 5 L Histidyl tRNA His + 1459.24 ATP + 15 L Aspartyl tRNA Asp + 18 L Arginyl tRNA Arg + 21 L Prolyl tRNA Pro + 6 L Cysteinyl tRNA Cys + 45 L Threonyl tRNA Thr + 43 Glycyl tRNA Gly + 1459.24 H2O + 17 L Phenylalanyl tRNA Phe + 66 L Alanyl tRNA Ala + 28 L Leucyl tRNA Leu + 13 L Lysine tRNA Lys + 20 L Tyrosyl tRNA Tyr + 26 L Valyl tRNA Val + 24 L Isoleucyl tRNA Ile + 5 L Glutamyl tRNA Glu + 4 L Methionyl tRNA Met + 13 L Glutaminyl tRNA Gln -> 5 tRNA His + 24 tRNA Ile + 3 tRNA Trp + 1459.24 ADP + 5 tRNA Glu + 13 tRNA Lys + 66 tRNA Ala + 18 tRNA Arg + 20 tRNA Tyr + 35 tRNA Ser + 47 tRNA Asp + 13 tRNA Gln + 28 tRNA Leu + 6 tRNA Cys + 1459.24 proton H + 21 tRNA Pro + 45 tRNA Thr + 26 tRNA Val + 43 tRNA Gly + 1459.24 Phosphate + Protein Pme pectinesterase + 17 tRNA Phe + 4 tRNA Met in the cytoplasm. Protein biosynthesis Pme, encoded by RSp0138.
- 74 Glycyl tRNA Gly + 49 L Valyl tRNA Val + 16 L Glutamyl tRNA Glu + 49 L Aspartyl tRNA Asp + 54 L Seryl tRNA Ser + 7 L Tryptophanyl tRNA Trp + 17 L Glutaminyl tRNA Gln + 69 L Threonyl tRNA Thr + 19 L Lysine tRNA Lys + 43 L Leucyl tRNA Leu + 2333.45 H2O + 15 L Methionyl tRNA Met + 23 L Tyrosyl tRNA Tyr + 24 L Prolyl tRNA Pro + 25 L Isoleucyl tRNA Ile + 31 L Phenylalanyl tRNA Phe + 46 L Asparaginyl tRNA Asn + 40 L Arginyl tRNA Arg + 2333.45 ATP + 85 L Alanyl tRNA Ala + 11 L Histidyl tRNA His + 5 L Cysteinyl tRNA Cys -> 19 tRNA Lys + 95 tRNA Asp + 69 tRNA Thr + 17 tRNA Gln + 7 tRNA Trp + 54 tRNA Ser + 2333.45 Phosphate + 43 tRNA Leu + 11 tRNA His + 23 tRNA Tyr + 2333.45 ADP + 5 tRNA Cys + 16 tRNA Glu + 31 tRNA Phe + 49 tRNA Val + 74 tRNA Gly + 15 tRNA Met + 85 tRNA Ala + 25 tRNA Ile + Protein PehB exo poly galacturonase + 40 tRNA Arg + 2333.45 proton H + 24 tRNA Pro in the cytoplasm. Protein biosynthesis PehB, encoded by RSc1756.
- 19 L Glutaminyl tRNA Gln + 14 L Asparaginyl tRNA Asn + 20 L Glutamyl tRNA Glu + 3 L Cysteinyl tRNA Cys + 38 L Valyl tRNA Val + 51 L Leucyl tRNA Leu + 23 L Histidyl tRNA His + 42 L Prolyl tRNA Pro + 12 L Tryptophanyl tRNA Trp + 70 Glycyl tRNA Gly + 2011.02 ATP + 48 L Threonyl tRNA Thr + 47 L Aspartyl tRNA Asp + 13 L Tyrosyl tRNA Tyr + 49 L Arginyl tRNA Arg + 2011.02 H2O + 35 L Methionyl tRNA Met + 8 L Lysine tRNA Lys + 50 L Alanyl tRNA Ala + 21 L Seryl tRNA Ser + 20 L Phenylalanyl tRNA Phe + 22 L Isoleucyl tRNA Ile -> 13 tRNA Tyr + 51 tRNA Leu + 48 tRNA Thr + Protein_CopA + 12 tRNA Trp + 38 tRNA Val + 50 tRNA Ala + 49 tRNA Arg + 8 tRNA Lys + 19 tRNA Gln + 22 tRNA Ile + 3 tRNA Cys + 2011.02 Phosphate + 21 tRNA Ser + 20 tRNA Glu + 2011.02 proton H + 23 tRNA His + 70 tRNA Gly + 42 tRNA Pro + 61 tRNA Asp + 35 tRNA Met + 2011.02 ADP + 20 tRNA Phe in the cytoplasm. Protein biosynthesis RSp0656, encoded by RSp0656.
- 29 L Phenylalanyl tRNA Phe + 14 L Tryptophanyl tRNA Trp + 16 L Methionyl tRNA Met + 32 L Asparaginyl tRNA Asn + 54 L Valyl tRNA Val + 34 L Threonyl tRNA Thr + 22 L Lysine tRNA Lys + 39 L Isoleucyl tRNA Ile + 103 L Alanyl tRNA Ala + 16 L Tyrosyl tRNA Tyr + 58 L Seryl tRNA Ser + 50 L Glutaminyl tRNA Gln + 37 L Histidyl tRNA His + 97 Glycyl tRNA Gly + 50 L Glutamyl tRNA Glu + 72 L Leucyl tRNA Leu + 2941.74 ATP + 66 L Arginyl tRNA Arg + 2941.74 H2O + 2 L Cysteinyl tRNA Cys + 43 L Prolyl tRNA Pro + 51 L Aspartyl tRNA Asp -> 34 tRNA Thr + 50 tRNA Glu + 103 tRNA Ala + 72 tRNA Leu + 14 tRNA Trp + 2 tRNA Cys + 37 tRNA His + 58 tRNA Ser + 2941.74 ADP + 97 tRNA Gly + 50 tRNA Gln + Protein RSp0103 Type VI effector VGR + 54 tRNA Val + 66 tRNA Arg + 29 tRNA Phe + 2941.74 Phosphate + 43 tRNA Pro + 2941.74 proton H + 83 tRNA Asp + 16 tRNA Met + 22 tRNA Lys + 39 tRNA Ile + 16 tRNA Tyr in the cytoplasm. Protein biosynthesis RSp0103, encoded by RSp0103.
- 6 L Glutamyl tRNA Glu + 3 L Cysteinyl tRNA Cys + 49 L Alanyl tRNA Ala + 40 Glycyl tRNA Gly + 9 L Tyrosyl tRNA Tyr + 26 L Aspartyl tRNA Asp + 19 L Phenylalanyl tRNA Phe + 28 L Arginyl tRNA Arg + 1369.49 ATP + 6 L Lysine tRNA Lys + 35 L Leucyl tRNA Leu + 8 L Tryptophanyl tRNA Trp + 8 L Histidyl tRNA His + 25 L Threonyl tRNA Thr + 1369.49 H2O + 27 L Valyl tRNA Val + 7 L Methionyl tRNA Met + 29 L Seryl tRNA Ser + 16 L Glutaminyl tRNA Gln + 38 L Prolyl tRNA Pro + 14 L Isoleucyl tRNA Ile + 19 L Asparaginyl tRNA Asn -> 1369.49 Phosphate + 45 tRNA Asp + 29 tRNA Ser + 6 tRNA Lys + 1369.49 ADP + 8 tRNA His + 40 tRNA Gly + 14 tRNA Ile + 38 tRNA Pro + Protein Mel Tyrosinase + 27 tRNA Val + 35 tRNA Leu + 1369.49 proton H + 6 tRNA Glu + 25 tRNA Thr + 3 tRNA Cys + 16 tRNA Gln + 8 tRNA Trp + 7 tRNA Met + 19 tRNA Phe + 28 tRNA Arg + 49 tRNA Ala + 9 tRNA Tyr in the cytoplasm. Protein biosynthesis Mel, encoded by RSc1501.
- 5 L Methionyl tRNA Met + 2300.21 H2O + 4 L Lysine tRNA Lys + 50 L Seryl tRNA Ser + 30 L Glutaminyl tRNA Gln + 70 L Asparaginyl tRNA Asn + 68 L Valyl tRNA Val + 7 L Tryptophanyl tRNA Trp + 18 L Tyrosyl tRNA Tyr + 15 L Histidyl tRNA His + 52 L Aspartyl tRNA Asp + 32 L Isoleucyl tRNA Ile + 39 L Leucyl tRNA Leu + 56 L Alanyl tRNA Ala + 2300.21 ATP + 12 L Prolyl tRNA Pro + 22 L Arginyl tRNA Arg + 15 L Phenylalanyl tRNA Phe + 122 Glycyl tRNA Gly + 60 L Threonyl tRNA Thr + 15 L Glutamyl tRNA Glu -> 5 tRNA Met + 15 tRNA Phe + 7 tRNA Trp + 2300.21 Phosphate + 56 tRNA Ala + 32 tRNA Ile + 15 tRNA Glu + 122 tRNA Gly + 12 tRNA Pro + 2300.21 proton H + Protein RSp0295 putative calcium binding hemolysin + 15 tRNA His + 122 tRNA Asp + 30 tRNA Gln + 2300.21 ADP + 18 tRNA Tyr + 50 tRNA Ser + 60 tRNA Thr + 39 tRNA Leu + 4 tRNA Lys + 22 tRNA Arg + 68 tRNA Val in the cytoplasm. Protein biosynthesis RSp0295, encoded by RSp0295.
- 7 L Aspartyl tRNA Asp + 3 L Prolyl tRNA Pro + 10 L Leucyl tRNA Leu + 2 L Methionyl tRNA Met + 7 L Glutaminyl tRNA Gln + 12 L Valyl tRNA Val + L Tyrosyl tRNA Tyr + 378.936 ATP + L Tryptophanyl tRNA Trp + 12 L Asparaginyl tRNA Asn + 378.936 H2O + 5 L Isoleucyl tRNA Ile + L Glutamyl tRNA Glu + 10 L Seryl tRNA Ser + 12 Glycyl tRNA Gly + 10 L Threonyl tRNA Thr + 11 L Alanyl tRNA Ala + 5 L Lysine tRNA Lys + 5 L Phenylalanyl tRNA Phe -> 10 tRNA Thr + tRNA Glu + 12 tRNA Gly + 2 tRNA Met + 3 tRNA Pro + Protein_Rsl2 + 378.936 Phosphate + 5 tRNA Lys + 7 tRNA Gln + 11 tRNA Ala + 12 tRNA Val + 378.936 proton H + 10 tRNA Ser + 10 tRNA Leu + 5 tRNA Phe + tRNA Tyr + tRNA Trp + 5 tRNA Ile + 19 tRNA Asp + 378.936 ADP in the cytoplasm. Protein biosynthesis Rsl2, encoded by RSc3288.
- 127 L Isoleucyl tRNA Ile + 308 L Threonyl tRNA Thr + 192 L Leucyl tRNA Leu + 176 L Glutaminyl tRNA Gln + 59 L Glutamyl tRNA Glu + 253 L Seryl tRNA Ser + 47 L Histidyl tRNA His + 41 L Methionyl tRNA Met + 468 L Alanyl tRNA Ala + 261 L Valyl tRNA Val + 71 L Prolyl tRNA Pro + 441 Glycyl tRNA Gly + 117 L Arginyl tRNA Arg + 10520.5 H2O + 70 L Lysine tRNA Lys + 23 L Tryptophanyl tRNA Trp + 49 L Phenylalanyl tRNA Phe + 171 L Aspartyl tRNA Asp + 240 L Asparaginyl tRNA Asn + 5 L Cysteinyl tRNA Cys + 10520.5 ATP + 46 L Tyrosyl tRNA Tyr -> 10520.5 ADP + 127 tRNA Ile + 441 tRNA Gly + 117 tRNA Arg + 253 tRNA Ser + 176 tRNA Gln + 411 tRNA Asp + 261 tRNA Val + Protein RSc1775 hemagglutinin like + 23 tRNA Trp + 5 tRNA Cys + 10520.5 Phosphate + 46 tRNA Tyr + 308 tRNA Thr + 71 tRNA Pro + 468 tRNA Ala + 10520.5 proton H + 41 tRNA Met + 192 tRNA Leu + 49 tRNA Phe + 70 tRNA Lys + 47 tRNA His + 59 tRNA Glu in the cytoplasm. Protein biosynthesis RSc1775, encoded by RSc1775.
- 13 L Methionyl tRNA Met + 34 L Glutamyl tRNA Glu + 61 L Valyl tRNA Val + 33 L Isoleucyl tRNA Ile + 9 L Tryptophanyl tRNA Trp + 9 L Histidyl tRNA His + 11 L Tyrosyl tRNA Tyr + 58 L Threonyl tRNA Thr + 101 L Alanyl tRNA Ala + 2818.75 ATP + 62 L Leucyl tRNA Leu + 39 L Asparaginyl tRNA Asn + 2818.75 H2O + 19 L Prolyl tRNA Pro + 58 L Lysine tRNA Lys + 21 L Phenylalanyl tRNA Phe + 43 L Glutaminyl tRNA Gln + 117 Glycyl tRNA Gly + 82 L Seryl tRNA Ser + 54 L Aspartyl tRNA Asp + 2 L Cysteinyl tRNA Cys + 22 L Arginyl tRNA Arg -> 58 tRNA Lys + 2 tRNA Cys + 19 tRNA Pro + 82 tRNA Ser + 2818.75 proton H + 13 tRNA Met + 21 tRNA Phe + 43 tRNA Gln + 62 tRNA Leu + 34 tRNA Glu + 93 tRNA Asp + 117 tRNA Gly + 33 tRNA Ile + 9 tRNA His + Protein RSp1071 hemagglutinin like + 61 tRNA Val + 2818.75 Phosphate + 101 tRNA Ala + 2818.75 ADP + 11 tRNA Tyr + 22 tRNA Arg + 9 tRNA Trp + 58 tRNA Thr in the cytoplasm. Protein biosynthesis RSp1071, encoded by RSp1071.
- 13 L Methionyl tRNA Met + 26 L Threonyl tRNA Thr + 11 L Tyrosyl tRNA Tyr + 1818.23 H2O + 38 L Leucyl tRNA Leu + 62 L Alanyl tRNA Ala + 33 L Valyl tRNA Val + 14 L Cysteinyl tRNA Cys + 38 Glycyl tRNA Gly + 15 L Histidyl tRNA His + 1818.23 ATP + 9 L Lysine tRNA Lys + 32 L Glutaminyl tRNA Gln + 41 L Seryl tRNA Ser + 12 L Asparaginyl tRNA Asn + 44 L Prolyl tRNA Pro + 8 L Tryptophanyl tRNA Trp + 30 L Aspartyl tRNA Asp + 69 L Arginyl tRNA Arg + 15 L Phenylalanyl tRNA Phe + 14 L Isoleucyl tRNA Ile + 23 L Glutamyl tRNA Glu -> 32 tRNA Gln + 42 tRNA Asp + 41 tRNA Ser + 15 tRNA Phe + 69 tRNA Arg + 14 tRNA Ile + 13 tRNA Met + Protein RSc3222 Type VI effector VGR + 44 tRNA Pro + 23 tRNA Glu + 38 tRNA Leu + 15 tRNA His + 8 tRNA Trp + 33 tRNA Val + 9 tRNA Lys + 1818.23 ADP + 1818.23 proton H + 11 tRNA Tyr + 26 tRNA Thr + 62 tRNA Ala + 14 tRNA Cys + 38 tRNA Gly + 1818.23 Phosphate in the cytoplasm. Protein biosynthesis RSc3222, encoded by RSc3222.
- 92 L Seryl tRNA Ser + 64 L Valyl tRNA Val + 47 L Isoleucyl tRNA Ile + 30 L Phenylalanyl tRNA Phe + 2 L Methionyl tRNA Met + 11 L Prolyl tRNA Pro + 99 L Alanyl tRNA Ala + 2 L Histidyl tRNA His + 90 L Threonyl tRNA Thr + 30 L Glutaminyl tRNA Gln + 165 L Aspartyl tRNA Asp + 84 L Leucyl tRNA Leu + 15 L Tryptophanyl tRNA Trp + 24 L Glutamyl tRNA Glu + 74 L Tyrosyl tRNA Tyr + L Cysteinyl tRNA Cys + 3842.54 ATP + 40 L Arginyl tRNA Arg + 186 Glycyl tRNA Gly + 85 L Asparaginyl tRNA Asn + 3842.54 H2O + 15 L Lysine tRNA Lys -> 3842.54 Phosphate + 186 tRNA Gly + 3842.54 ADP + 30 tRNA Phe + 2 tRNA Met + 15 tRNA Lys + 15 tRNA Trp + Protein RSc0246 putative calcium binding hemolysin + 64 tRNA Val + 3842.54 proton H + 92 tRNA Ser + 99 tRNA Ala + 11 tRNA Pro + 84 tRNA Leu + 30 tRNA Gln + 250 tRNA Asp + 24 tRNA Glu + 40 tRNA Arg + 90 tRNA Thr + tRNA Cys + 74 tRNA Tyr + 47 tRNA Ile + 2 tRNA His in the cytoplasm. Protein biosynthesis RSc0246, encoded by RSc0246.
- 95 Glycyl tRNA Gly + 26 L Phenylalanyl tRNA Phe + 46 L Prolyl tRNA Pro + 69 L Leucyl tRNA Leu + 89 L Alanyl tRNA Ala + 15 L Tryptophanyl tRNA Trp + 63 L Valyl tRNA Val + 2875.26 ATP + 22 L Lysine tRNA Lys + 49 L Seryl tRNA Ser + 46 L Glutamyl tRNA Glu + 2875.26 H2O + 16 L Tyrosyl tRNA Tyr + 32 L Isoleucyl tRNA Ile + 37 L Histidyl tRNA His + 15 L Methionyl tRNA Met + 33 L Asparaginyl tRNA Asn + 48 L Glutaminyl tRNA Gln + 54 L Aspartyl tRNA Asp + 2 L Cysteinyl tRNA Cys + 39 L Threonyl tRNA Thr + 69 L Arginyl tRNA Arg -> 46 tRNA Glu + Protein RSc1944 Type VI effector VGR + 2 tRNA Cys + 37 tRNA His + 2875.26 ADP + 87 tRNA Asp + 69 tRNA Arg + 26 tRNA Phe + 15 tRNA Trp + 32 tRNA Ile + 48 tRNA Gln + 95 tRNA Gly + 15 tRNA Met + 49 tRNA Ser + 46 tRNA Pro + 39 tRNA Thr + 2875.26 Phosphate + 69 tRNA Leu + 63 tRNA Val + 2875.26 proton H + 89 tRNA Ala + 22 tRNA Lys + 16 tRNA Tyr in the cytoplasm. Protein biosynthesis RSc1944, encoded by RSc1944.
- 11 L Aspartyl tRNA Asp + 6 L Glutamyl tRNA Glu + 8 L Tyrosyl tRNA Tyr + 23 L Leucyl tRNA Leu + 14 L Seryl tRNA Ser + 27 Glycyl tRNA Gly + 850.944 H2O + 13 L Isoleucyl tRNA Ile + 28 L Alanyl tRNA Ala + 3 L Methionyl tRNA Met + 20 L Valyl tRNA Val + 9 L Arginyl tRNA Arg + 18 L Prolyl tRNA Pro + 4 L Cysteinyl tRNA Cys + 850.944 ATP + 13 L Lysine tRNA Lys + 8 L Phenylalanyl tRNA Phe + 9 L Asparaginyl tRNA Asn + 13 L Glutaminyl tRNA Gln + 20 L Threonyl tRNA Thr + 3 L Histidyl tRNA His + 6 L Tryptophanyl tRNA Trp -> 23 tRNA Leu + 13 tRNA Ile + 20 tRNA Val + 20 tRNA Thr + 8 tRNA Tyr + 8 tRNA Phe + 20 tRNA Asp + 13 tRNA Lys + 850.944 ADP + 6 tRNA Glu + 14 tRNA Ser + 850.944 proton H + 3 tRNA His + 28 tRNA Ala + 13 tRNA Gln + 3 tRNA Met + 18 tRNA Pro + 6 tRNA Trp + Protein Expansin like + 4 tRNA Cys + 27 tRNA Gly + 850.944 Phosphate + 9 tRNA Arg in the cytoplasm. Protein biosynthesis Expansin, encoded by RSc0818.
- 22 L Tyrosyl tRNA Tyr + 10 L Methionyl tRNA Met + 68 L Isoleucyl tRNA Ile + 201 L Alanyl tRNA Ala + 14 L Glutamyl tRNA Glu + 12 L Histidyl tRNA His + 92 L Asparaginyl tRNA Asn + 97 L Valyl tRNA Val + 9 L Lysine tRNA Lys + 4557.2 ATP + 166 L Threonyl tRNA Thr + 52 L Aspartyl tRNA Asp + 46 L Arginyl tRNA Arg + 35 L Glutaminyl tRNA Gln + 147 L Seryl tRNA Ser + 4557.2 H2O + 25 L Phenylalanyl tRNA Phe + 10 L Tryptophanyl tRNA Trp + 222 Glycyl tRNA Gly + 100 L Leucyl tRNA Leu + 43 L Prolyl tRNA Pro -> 166 tRNA Thr + 97 tRNA Val + 35 tRNA Gln + 25 tRNA Phe + 4557.2 ADP + 222 tRNA Gly + 100 tRNA Leu + 147 tRNA Ser + 4557.2 Phosphate + 10 tRNA Met + Protein RSp1444 hemagglutinin like + 43 tRNA Pro + 4557.2 proton H + 10 tRNA Trp + 12 tRNA His + 22 tRNA Tyr + 9 tRNA Lys + 68 tRNA Ile + 201 tRNA Ala + 14 tRNA Glu + 144 tRNA Asp + 46 tRNA Arg in the cytoplasm. Protein biosynthesis RSp1444, encoded by RSp1444.
- 26 L Arginyl tRNA Arg + 9 L Tryptophanyl tRNA Trp + 32 L Asparaginyl tRNA Asn + 47 L Alanyl tRNA Ala + 44 L Leucyl tRNA Leu + 18 L Phenylalanyl tRNA Phe + 10 L Glutaminyl tRNA Gln + 1648.7 ATP + 14 L Methionyl tRNA Met + 47 L Valyl tRNA Val + 37 L Threonyl tRNA Thr + 31 L Prolyl tRNA Pro + 1648.7 H2O + 18 L Isoleucyl tRNA Ile + 19 L Glutamyl tRNA Glu + L Cysteinyl tRNA Cys + 20 L Lysine tRNA Lys + 39 Glycyl tRNA Gly + 17 L Tyrosyl tRNA Tyr + 16 L Histidyl tRNA His + 27 L Aspartyl tRNA Asp + 24 L Seryl tRNA Ser -> 44 tRNA Leu + 20 tRNA Lys + 37 tRNA Thr + 31 tRNA Pro + 59 tRNA Asp + 16 tRNA His + 18 tRNA Phe + 47 tRNA Ala + 17 tRNA Tyr + 39 tRNA Gly + 26 tRNA Arg + 24 tRNA Ser + Protein RSc0337 polyphenol oxidase B + 18 tRNA Ile + 19 tRNA Glu + 1648.7 ADP + 1648.7 Phosphate + 10 tRNA Gln + tRNA Cys + 14 tRNA Met + 47 tRNA Val + 9 tRNA Trp + 1648.7 proton H in the cytoplasm. Protein biosynthesis RSc0337, encoded by RSc0337.
- 11 L Seryl tRNA Ser + 362.316 ATP + 4 L Isoleucyl tRNA Ile + 11 Glycyl tRNA Gly + 6 L Phenylalanyl tRNA Phe + 362.316 H2O + 2 L Tryptophanyl tRNA Trp + 3 L Arginyl tRNA Arg + 6 L Glutaminyl tRNA Gln + 3 L Methionyl tRNA Met + 2 L Aspartyl tRNA Asp + 4 L Histidyl tRNA His + L Prolyl tRNA Pro + 10 L Alanyl tRNA Ala + 5 L Leucyl tRNA Leu + 4 L Tyrosyl tRNA Tyr + 4 L Asparaginyl tRNA Asn + 2 L Cysteinyl tRNA Cys + 11 L Valyl tRNA Val + 15 L Threonyl tRNA Thr + 5 L Lysine tRNA Lys -> Protein RSp1467 aspartic protease + 10 tRNA Ala + 5 tRNA Leu + 2 tRNA Cys + 362.316 Phosphate + 3 tRNA Arg + 4 tRNA His + 4 tRNA Ile + 11 tRNA Val + 11 tRNA Ser + 6 tRNA Phe + 2 tRNA Trp + 5 tRNA Lys + 362.316 ADP + tRNA Pro + 6 tRNA Asp + 3 tRNA Met + 11 tRNA Gly + 15 tRNA Thr + 362.316 proton H + 4 tRNA Tyr + 6 tRNA Gln in the cytoplasm. Protein biosynthesis RSp1467, encoded by RSp1467.
- 5 L Methionyl tRNA Met + 5 L Asparaginyl tRNA Asn + 9 L Tryptophanyl tRNA Trp + 9 L Histidyl tRNA His + 17 L Aspartyl tRNA Asp + 39 L Alanyl tRNA Ala + 9 L Glutamyl tRNA Glu + 9 L Glutaminyl tRNA Gln + 6 L Isoleucyl tRNA Ile + 12 L Seryl tRNA Ser + 9 L Phenylalanyl tRNA Phe + 18 L Prolyl tRNA Pro + 904.128 ATP + 7 L Tyrosyl tRNA Tyr + 29 Glycyl tRNA Gly + 904.128 H2O + 26 L Leucyl tRNA Leu + 2 L Cysteinyl tRNA Cys + 22 L Arginyl tRNA Arg + 19 L Valyl tRNA Val + 15 L Threonyl tRNA Thr + 5 L Lysine tRNA Lys -> 5 tRNA Met + 26 tRNA Leu + 9 tRNA Phe + 29 tRNA Gly + 2 tRNA Cys + 6 tRNA Ile + 904.128 Phosphate + 19 tRNA Val + 5 tRNA Lys + 9 tRNA Glu + 904.128 proton H + 9 tRNA His + 18 tRNA Pro + 15 tRNA Thr + 39 tRNA Ala + 9 tRNA Gln + 7 tRNA Tyr + 22 tRNA Asp + Protein RSp0030 beta lactamase + 904.128 ADP + 12 tRNA Ser + 22 tRNA Arg + 9 tRNA Trp in the cytoplasm. Protein biosynthesis RSp0030, encoded by RSp0030.
- 22 L Tyrosyl tRNA Tyr + 3 L Tryptophanyl tRNA Trp + 26 L Arginyl tRNA Arg + 71 L Lysine tRNA Lys + 117 L Asparaginyl tRNA Asn + 3 L Cysteinyl tRNA Cys + 81 L Aspartyl tRNA Asp + 4351.12 ATP + 137 Glycyl tRNA Gly + 176 L Alanyl tRNA Ala + 20 L Methionyl tRNA Met + 161 L Threonyl tRNA Thr + 4351.12 H2O + 45 L Isoleucyl tRNA Ile + 90 L Valyl tRNA Val + 144 L Seryl tRNA Ser + 93 L Leucyl tRNA Leu + 8 L Histidyl tRNA His + 20 L Phenylalanyl tRNA Phe + 61 L Glutaminyl tRNA Gln + 23 L Glutamyl tRNA Glu + 8 L Prolyl tRNA Pro -> Protein RSp1620 hemagglutinin like + 93 tRNA Leu + 3 tRNA Trp + 8 tRNA His + 45 tRNA Ile + 90 tRNA Val + 8 tRNA Pro + 61 tRNA Gln + 4351.12 proton H + 23 tRNA Glu + 26 tRNA Arg + 71 tRNA Lys + 3 tRNA Cys + 161 tRNA Thr + 198 tRNA Asp + 144 tRNA Ser + 4351.12 Phosphate + 20 tRNA Met + 22 tRNA Tyr + 137 tRNA Gly + 176 tRNA Ala + 4351.12 ADP + 20 tRNA Phe in the cytoplasm. Protein biosynthesis RSp1620, encoded by RSp1620.
- 188 L Asparaginyl tRNA Asn + 308 L Threonyl tRNA Thr + 16 L Cysteinyl tRNA Cys + 43 L Tyrosyl tRNA Tyr + 215 L Seryl tRNA Ser + 214 L Valyl tRNA Val + 396 L Alanyl tRNA Ala + 373 Glycyl tRNA Gly + 120 L Isoleucyl tRNA Ile + 194 L Leucyl tRNA Leu + 105 L Prolyl tRNA Pro + 32 L Glutamyl tRNA Glu + 107 L Aspartyl tRNA Asp + 139 L Glutaminyl tRNA Gln + 8944.88 H2O + 36 L Methionyl tRNA Met + 37 L Lysine tRNA Lys + 46 L Phenylalanyl tRNA Phe + 29 L Histidyl tRNA His + 8944.88 ATP + 21 L Tryptophanyl tRNA Trp + 72 L Arginyl tRNA Arg -> 46 tRNA Phe + 37 tRNA Lys + 215 tRNA Ser + 8944.88 ADP + 32 tRNA Glu + 373 tRNA Gly + 8944.88 proton H + 8944.88 Phosphate + 120 tRNA Ile + 43 tRNA Tyr + 105 tRNA Pro + 214 tRNA Val + 36 tRNA Met + 308 tRNA Thr + 295 tRNA Asp + 139 tRNA Gln + 16 tRNA Cys + 29 tRNA His + 396 tRNA Ala + 21 tRNA Trp + 72 tRNA Arg + Protein RSp1545 hemagglutinin like + 194 tRNA Leu in the cytoplasm. Protein biosynthesis RSp1545, encoded by RSp1545.